GCF_020709335.1 (pascalaldo/bigg_models_data): Stickland Reaction
Organism: an organism or community that the file does not name
3 reactions and 3 genes.
The model file names no subsystems; reactions are grouped by the subsystem or pathway that their identifiers have in BiGG, VMH, KEGG or MetaCyc, so a group may be only a fragment of its pathway.

1. D-alanine transaminase (ALATA_D), EC 2.6.1.21
   2-Oxoglutarate + D-Alanine <=> D-Glutamate + Pyruvate  (cytosol)
   Genes: CLOINNGCF_020709335_10095 or CLOINNGCF_020709335_10180
   Rhea 15869, 15870; KEGG R01148; MetaNetX MNXR95696

2. OIVD2E
   (S)-3-Methyl-2-oxopentanoate + Coenzyme A + 4 H+ + Nicotinamide adenine dinucleotide => CO2 + 2-methylbutanoyl-CoA + Nicotinamide adenine dinucleotide - reduced  (cytosol)

3. SR5
   Glycine betaine + Phosphate + Reduced thioredoxin + H+ => Acetyl phosphate + H2O + Trimethylamine + Oxidized thioredoxin  (cytosol)
   Genes: CLOINNGCF_020709335_00745